One subsystem of MGYG000313469.gff (ParkinsonLab/ChickenGIT_modeling), a genome-scale metabolic model of an organism or community that the file does not name: 3 reactions.

1. Glutathione:protein-disulfide oxidoreductase, EC 1.8.4.2
   2 GSH + Insulin <-> Oxidized glutathione + Insulin dithiol  (cytosol)

2. Glutathione:protein-disulfide oxidoreductase, EC 1.8.4.2
   Oxidized glutathione + Protein dithiol <-> 2 GSH + Protein disulfide  (cytosol)

3. glutaredoxin reductase, EC 1.8.4.2
   2 GSH + glutaredoxin (oxidized) <-> Oxidized glutathione + glutaredoxin (reduced)  (cytosol)

Subsystem: glutathione-glutaredoxin redox reactions